# Nitrogen cycle - Staphylococcus lutrae
KEGG pathway slz01310
Organism: Staphylococcus lutrae (Prokaryotes > Bacteria > Bacilli > Staphylococcus)
Derived from the reference map by orthology, which does not show that the pathway is active here.
Class: Pathway map

This map is essentially the same as map00910 Nitrogen metabolism, but an emphasis here is how chemical compounds are transformed as a biogeochemical cycle and how different microorganisms are involved in specific transformation processes represented by KEGG module M numbers. They include: nitrogen fixation of converting atmospheric nitrogen to ammonia by diazotrophs, such as Rhizobium and Klebsiella, nitrification or oxidation of ammonia to nitrite and nitrate by denitrifying bacteria, such as Nitrosospira, denitrification or reduction of nitrate ultimately to molecular nitrogen by denitrifying bacteria, such as Pseudomonas, dissimilatory nitrate reduction from nitrate to ammonia by many bacteria including Enterobacteria, and annamox or anaerobic ammonium oxidation for conversion of nitrite and ammonium ion directly to molecular nitrogen by certain Planctomycetota. In the nitrogen cycle, eukaryotes are involved only in the energy-consuming assimilatory nitrate reduction. More details of organism groups responsible for each transformation step can be viewed from Taxonomy mapping.

## Dissimilatory nitrate reduction, nitrate => ammonia (module M00530, partly present)
1. Nitrate => Nitrite. Nitrite + Acceptor + H2O <=> Nitrate + Reduced acceptor (R00798, EC 1.7.99.-). Catalysed by nitrate reductase / nitrite oxidoreductase, alpha subunit: B5P37_04060; nitrate reductase / nitrite oxidoreductase, beta subunit: B5P37_04055; nitrate reductase gamma subunit: B5P37_04045. Alternatively: Nitrate + Hydroquinone <=> Nitrite + Quinone + H2O (R09497, EC 1.7.5.1). Catalysed by nitrate reductase / nitrite oxidoreductase, alpha subunit: B5P37_04060; nitrate reductase / nitrite oxidoreductase, beta subunit: B5P37_04055; nitrate reductase gamma subunit: B5P37_04045.
2. Nitrite => Ammonia. Ammonia + 3 NAD+ + 2 H2O <=> Nitrite + 3 NADH + 3 H+ (R00787, EC 1.7.1.4). Catalysed by nitrite reductase [NAD(P)H] small subunit: B5P37_04090; nitrite reductase [NAD(P)H] large subunit: B5P37_04095.
